iteration3_140601_iDMisotopomer_WTEColi_113C80_U13C20_01_OxicWtGlc (dmccloskey/SBaaS): genome-scale metabolic model of Escherichia coli str. K-12 substr. MG1655
File iteration3_140601_iDMisotopomer_WTEColi_113C80_U13C20_01_OxicWtGlc.mat in the GitHub repository dmccloskey/SBaaS.
iDM2014_WTEColi_113C80_U13C20_01_OxicWtGlc

The model has 608 reactions, 413 metabolites and 418 genes. Metabolites by compartment: cytosol 328, periplasm 53, extracellular space 32.

Subsystems (reactions, genes):
- Nucleotide Salvage Pathway: 117, 46
- Exchange and demand reactions: 38, 0
- Cofactor and Prosthetic Group Biosynthesis: 37, 15
- Oxidative Phosphorylation: 35, 51
- Arginine and Proline Metabolism: 31, 23
- Glycolysis/Gluconeogenesis: 26, 28
- Tyrosine, Tryptophan, and Phenylalanine Metabolism: 23, 15
- Transport, Outer Membrane Porin: 22, 7
- Citric Acid Cycle: 21, 22
- Threonine and Lysine Metabolism: 19, 12
- Pentose Phosphate Pathway: 19, 15
- Transport, Inner Membrane: 18, 28
- Valine, Leucine, and Isoleucine Metabolism: 18, 10
- Inorganic Ion Transport and Metabolism: 16, 23
- Pyruvate Metabolism: 15, 22
- Murein Biosynthesis: 15, 10
- Cell Envelope Biosynthesis: 13, 3
- Methionine Metabolism: 12, 11
- Glycerophospholipid Metabolism: 12, 2
- Alanine and Aspartate Metabolism: 11, 11
- Purine and Pyrimidine Biosynthesis: 11, 4
- Folate Metabolism: 11, 10
- Glycine and Serine Metabolism: 10, 7
- Cysteine Metabolism: 9, 14
- Murein Recycling: 8, 5
- Anaplerotic Reactions: 8, 10
- Alternate Carbon Metabolism: 6, 11
- Glutamate Metabolism: 4, 9
- Lipopolysaccharide Biosynthesis / Recycling: 4, 0
- Reactions with no subsystem: 3, 0
- Membrane Lipid Metabolism: 3, 7
- Unassigned: 3, 5
- Methylglyoxal Metabolism: 3, 0
- Histidine Metabolism: 3, 1
- Transport, Outer Membrane: 2, 5
- Glyoxylate Metabolism: 2, 2

Biomass reaction E. coli biomass objective function (iJO1366) - WT - with 53.95 GAM estimate: 0.000223 5-Methyltetrahydrofolate [cytosol] + 0.000223 5,6,7,8-Tetrahydrofolate [cytosol] + 0.000223 Thiamine diphosphate [cytosol] + 0.000335 Nicotinamide adenine dinucleotide phosphate - reduced [cytosol] + 9.8e-05 Succinyl-CoA [cytosol] + 0.411184 L-Valine [cytosol] + 0.234232 L-Asparagine [cytosol] + 0.004126 Sulfate [cytosol] + 7e-06 molybdopterin cytosine dinucleotide [cytosol] + 0.000307 nickel [cytosol] + 0.209684 L-Serine [cytosol] + 0.004957 phosphatidylethanolamine (dioctadec-11-enoyl, n-C18:1) [cytosol] + 0.024732 phosphatidylethanolamine (dihexadec-9enoyl, n-C16:1) [periplasm] + 0.092056 L-Histidine [cytosol] + 0.000223 Menaquinol 8 [cytosol] + 5.5e-05 Undecaprenyl diphosphate [cytosol] + 7e-06 molybdopterin guanine dinucleotide [cytosol] + 2e-06 Biotin [cytosol] + 0.000223 S-Adenosyl-L-methionine [cytosol] + 0.004952 Calcium [cytosol] + 3.1e-05 Malonyl-CoA [cytosol] + 0.000248 [4Fe-4S] iron-sulfur cluster [cytosol] + 0.234232 L-Aspartate [cytosol] + 0.255712 L-Glutamine [cytosol] + 0.000223 Reduced glutathione [cytosol] + 0.000658 Mn2+ [cytosol] + 3e-06 lipoate (protein bound) [cytosol] + 0.031798 phosphatidylethanolamine (dihexadecanoyl, n-C16:0) [periplasm] + 0.005448 two disacharide linked murein units, tetrapeptide corsslinked tetrapeptide (A2pm->D-ala) (middle of chain) [periplasm] + 0.000223 2-Demethylmenaquinol 8 [cytosol] + 0.006744 Spermidine [cytosol] + 54.12 ATP [cytosol] + 0.000673 three disacharide linked murein units (tetrapeptide crosslinked tetrapeptide (A2pm->D-ala) & tetrapeptide corsslinked tetrapeptide (A2pm->D-ala)) (middle of chain) [periplasm] + 0.004892 Phosphatidylglycerol (dihexadecanoyl, n-C16:0) [periplasm] + 0.003805 Phosphatidylglycerol (dihexadec-9-enoyl, n-C16:1) [periplasm] + 0.129799 CTP [cytosol] + 0.000223 Ubiquinol-8 [cytosol] + 2.4e-05 Co2+ [cytosol] + 0.246506 L-Threonine [cytosol] + 0.499149 L-Alanine [cytosol] + 0.03327 Putrescine [cytosol] + 7e-06 Molybdate [cytosol] + 0.255712 L-Glutamate [cytosol] + 0.000112 Nicotinamide adenine dinucleotide phosphate [cytosol] + 0.012379 Ammonium [cytosol] + 0.28742 L-Arginine [cytosol] + 0.008253 magnesium [cytosol] + 0.001787 Nicotinamide adenine dinucleotide [cytosol] + 0.024805 dTTP [cytosol] + 0.333448 L-Lysine [cytosol] + 0.000223 Riboflavin [cytosol] + 0.000279 Acetyl-CoA [cytosol] + 0.001961 Phosphatidylglycerol (dioctadec-11-enoyl, n-C18:1) [periplasm] + 0.000168 Coenzyme A [cytosol] + 48.7529 H2O [cytosol] + 0.006388 Fe2+ [cytosol] + 0.000116 bis-molybdopterin guanine dinucleotide [cytosol] + 0.008151 core oligosaccharide lipid A [extracellular space] + 0.000223 Siroheme [cytosol] + 0.025612 dCTP [cytosol] + 2.5e-05 [2Fe-2S] iron-sulfur cluster [cytosol] + 0.437778 L-Leucine [cytosol] + 0.000223 10-Formyltetrahydrofolate [cytosol] + 0.007428 Fe3+ [cytosol] + 0.209121 GTP [cytosol] + 0.180021 L-Phenylalanine [cytosol] + 0.012366 phosphatidylethanolamine (dihexadecanoyl, n-C16:0) [cytosol] + 0.000223 Adenosylcobalamin [cytosol] + 0.133993 L-Tyrosine [cytosol] + 0.18569 potassium [cytosol] + 0.005707 Phosphatidylglycerol (dihexadecanoyl, n-C16:0) [cytosol] + 0.214798 L-Proline [cytosol] + 0.000223 Flavin adenine dinucleotide oxidized [cytosol] + 0.004952 Chloride [cytosol] + 0.012747 phosphatidylethanolamine (dioctadec-11-enoyl, n-C18:1) [periplasm] + 0.000605 two disacharide linked murein units, tripeptide crosslinked tetrapeptide (A2pm->D-ala) (middle of chain) [periplasm] + 0.282306 L-Isoleucine [cytosol] + 4.5e-05 Nicotinamide adenine dinucleotide - reduced [cytosol] + 0.004439 Phosphatidylglycerol (dihexadec-9-enoyl, n-C16:1) [cytosol] + 0.595297 Glycine [cytosol] + 0.000223 chorismate [cytosol] + 0.000674 Cu2+ [cytosol] + 0.088988 L-Cysteine [cytosol] + 0.002944 cardiolipin (tetrahexadecanoyl, n-C16:0) [periplasm] + 0.000223 Heme O [cytosol] + 0.005381 two linked disacharide tetrapeptide murein units (uncrosslinked, middle of chain) [periplasm] + 0.000223 Protoheme [cytosol] + 0.024805 dATP [cytosol] + 0.002288 Phosphatidylglycerol (dioctadec-11-enoyl, n-C18:1) [cytosol] + 0.000223 Pyridoxal 5'-phosphate [cytosol] + 0.154187 Glycogen [cytosol] + 0.149336 L-Methionine [cytosol] + 0.00118 cardiolipin (tetraoctadec-11-enoyl, n-C18:1) [periplasm] + 0.055234 L-Tryptophan [cytosol] + 0.000223 Enterochelin [cytosol] + 0.000324 Zinc [cytosol] + 0.000223 5,10-Methylenetetrahydrofolate [cytosol] + 0.001345 two linked disacharide tripeptide murein units (uncrosslinked, middle of chain) [periplasm] + 0.140101 UTP [cytosol] + 0.009618 phosphatidylethanolamine (dihexadec-9enoyl, n-C16:1) [cytosol] + 0.025612 dGTP [cytosol] + 0.00229 cardiolipin (tetrahexadec-9-enoyl, n-C16:1) [periplasm] => 0.749831 Diphosphate [cytosol] + 53.95 ADP [cytosol] + 53.9459 Phosphate [cytosol] + 53.95 H+ [cytosol]